Cardiolipin Biosynthesis CL(10:0/10:0/21:0/a-21:0) (SMP0175561, PW177253)

Organism: Homo sapiens
Category: Metabolic

Summary
Cardiolipin (CL) is an important component of the inner mitochondrial membrane where it constitutes about 20% of the total lipid composition. It is essential for the optimal function of numerous enzymes that are involved in mitochondrial energy metabolism (Wikipedia). Cardiolipin biosynthesis occurs mainly in the mitochondria, but there also exists an alternative synthesis route for CDP-diacylglycerol that takes place in the endoplasmic reticulum. This second route may supplement this pathway. All membrane-localized enzymes are coloured dark green in the image. First, dihydroxyacetone phosphate (or glycerone phosphate) from glycolysis is used by the cytosolic enzyme glycerol-3-phosphate dehydrogenase [NAD(+)] to synthesize sn-glycerol 3-phosphate. Second, the mitochondrial outer membrane enzyme glycerol-3-phosphate acyltransferase esterifies an acyl-group to the sn-1 position of sn-glycerol 3-phosphate to form 1-acyl-sn-glycerol 3-phosphate (lysophosphatidic acid or LPA). Third, the enzyme 1-acyl-sn-glycerol-3-phosphate acyltransferase converts LPA into phosphatidic acid (PA or 1,2-diacyl-sn-glycerol 3-phosphate) by esterifying an acyl-group to the sn-2 position of the glycerol backbone. PA is then transferred to the inner mitochondrial membrane to continue cardiolipin synthesis. Fourth, magnesium-dependent phosphatidate cytidylyltransferase catalyzes the conversion of PA into CDP-diacylglycerol. Fifth, CDP-diacylglycerol--glycerol-3-phosphate 3-phosphatidyltransferase synthesizes phosphatidylglycerophosphate (PGP). Sixth, phosphatidylglycerophosphatase and protein-tyrosine phosphatase dephosphorylates PGP to form phosphatidylglycerol (PG). Last, cardiolipin synthase catalyzes the synthesis of cardiolipin by transferring a phosphatidyl group from a second CDP-diacylglycerol to PG. It requires a divalent metal cation cofactor.

References
PMID 16678169, PMID 21173190, PMID 22409430, PMID 18238778, PMID 16460752, PMID 24549054, PMID 7772607, PMID 14702039, PMID 17974005